One subsystem of PnecC-FNE-F8 (celawson87/reverseEcology), a genome-scale metabolic model of an organism or community that the file does not name: 13 reactions and 13 genes.
The model file names no subsystems; reactions are grouped by the subsystem or pathway that their identifiers have in BiGG, VMH, KEGG or MetaCyc, so a group may be only a fragment of its pathway.

reaction | equation | compartment | EC | gene rule | PMID
Glycolate:NAD+ oxidoreductase | NAD + Glycolate ⇌ NADH + Glyoxalate + H+ | cytosol | 1.1.1.26, 1.1.1.29, 1.1.99.14 | PnecC-FNE-F8_CDS_3563 and PnecC-FNE-F8_CDS_3563 | -
Glycolate:NADP+ oxidoreductase | NADP + Glycolate ⇌ NADPH + Glyoxalate + H+ | cytosol | 1.1.1.26, 1.1.1.79 | PnecC-FNE-F8_CDS_3563 and PnecC-FNE-F8_CDS_3563 | -
Isocitrate glyoxylate-lyase | Isocitrate ⇌ Succinate + Glyoxalate | cytosol | 4.1.3.1 | PnecC-FNE-F8_CDS_3492 | -
3 Hydroxybutanoyl CoA NADP oxidoreductase | NADP + (R)-3-Hydroxybutanoyl-CoA ⇌ NADPH + H+ + Acetoacetyl-CoA | cytosol | 1.1.1.36 | PnecC-FNE-F8_CDS_2979 | -
Glycerate NAD oxidoreductase | NAD + Glycerate ⇌ NADH + H+ + Tartronate semialdehyde | cytosol | 1.1.1.60 | PnecC-FNE-F8_CDS_3651 or PnecC-FNE-F8_CDS_4676 | -
Glycerate NADP oxidoreductase | NADP + Glycerate ⇌ NADPH + H+ + Tartronate semialdehyde | cytosol | 1.1.1.60 | PnecC-FNE-F8_CDS_3651 or PnecC-FNE-F8_CDS_4676 | -
Hydroxypyruvate ketol-isomerase | Hydroxypyruvate ⇌ Tartronate semialdehyde | cytosol | 5.3.1.22 | PnecC-FNE-F8_CDS_3656 | -
R Tartrate hydro lyase | Tartrate → H2O + Oxaloacetate | cytosol | 4.2.1.32 | PnecC-FNE-F8_CDS_3455 or PnecC-FNE-F8_CDS_3456 | -
tartrate dehydrogenase | NAD + Tartrate ⇌ NADH + H+ + Oxaloglycolate | cytosol | 1.1.1.93 | (PnecC-FNE-F8_CDS_3261 or PnecC-FNE-F8_CDS_2567) and (PnecC-FNE-F8_CDS_3261 or PnecC-FNE-F8_CDS_2567) | -
meso-Tartaric acid:NAD+ oxidoreductase | NAD + meso-Tartrate ⇌ NADH + H+ + Oxaloglycolate | cytosol | 1.1.1.93 | (PnecC-FNE-F8_CDS_3261 or PnecC-FNE-F8_CDS_2567) and (PnecC-FNE-F8_CDS_3261 or PnecC-FNE-F8_CDS_2567) | -
10-Formyltetrahydrofolate amidohydrolase | H2O + 10-Formyltetrahydrofolate → Formate + H+ + Tetrahydrofolate | cytosol | 3.5.1.10 | PnecC-FNE-F8_CDS_3814 | -
Formate:NAD+ oxidoreductase | NAD + Formate → NADH + CO2 | cytosol | 1.17.1.9, 1.2.1.2 | PnecC-FNE-F8_CDS_3642 | -
(S)-2-Hydroxy-acid:oxygen 2-oxidoreductase | O2 + Glycolate → H2O2 + Glyoxalate | cytosol | 1.1.3.15 | unknown gene and PnecC-FNE-F8_CDS_4618 | -

Subsystem: Glyoxylate and dicarboxylate metabolism